Lactobacillus paralimentarius strain KACC 16343 (Tjmoutinho/Lactobacillus): Glutathione metabolism
Organism: Companilactobacillus paralimentarius
5 reactions and 5 genes.
The model file names no subsystems; reactions are grouped by the subsystem or pathway that their identifiers have in BiGG, VMH, KEGG or MetaCyc, so a group may be only a fragment of its pathway.

reaction | equation | compartment | EC | gene rule | PMID
L-cysteinylglycine dipeptidase | H2O + Cys-Gly ⇌ Glycine + L-Cysteine | cytosol | 3.4.11.1, 3.4.11.2, 3.4.11.23 | 83526_._4_._peg_._1177 or 83526_._4_._peg_._433 | -
gamma-L-Glutamyl-L-cysteine:glycine ligase (ADP-forming) | ATP + Glycine + gamma-Glutamylcysteine → ADP + Phosphate + GSH + H+ | cytosol | 6.3.2.3 | 83526_._4_._peg_._2727 | -
Glutathione:hydrogen-peroxide oxidoreductase | H2O2 + 2 GSH → 2 H2O + Oxidized glutathione | cytosol | 1.11.1.9 | 83526_._4_._peg_._2100 or 83526_._4_._peg_._2100 | -
Thiosulfate:thiol sulfurtransferase | 2 GSH + H2S2O3 ⇌ H+ + Sulfite + Oxidized glutathione + H2S | cytosol | 2.8.1.3 | 83526_._4_._peg_._538 | -
L-Glutamate:L-cysteine gamma-ligase (ADP-forming) | ATP + L-Glutamate + L-Cysteine → ADP + Phosphate + H+ + gamma-Glutamylcysteine | cytosol | 6.3.2.2 | 83526_._4_._peg_._2727 | -

Genes: 83526_._4_._peg_._2727, 83526_._4_._peg_._1177, 83526_._4_._peg_._433, 83526_._4_._peg_._2100, 83526_._4_._peg_._538